One subsystem of Lactobacillus rhamnosus strain Lrh29 (Tjmoutinho/Lactobacillus), a genome-scale metabolic model of Lacticaseibacillus rhamnosus: 9 reactions and 9 genes.
The model file names no subsystems; reactions are grouped by the subsystem or pathway that their identifiers have in BiGG, VMH, KEGG or MetaCyc, so a group may be only a fragment of its pathway.

1. L-Tyrosine:2-oxoglutarate aminotransferase, EC 2.6.1.1, 2.6.1.5, 2.6.1.57
   2-Oxoglutarate + L-Tyrosine <-> L-Glutamate + p-hydroxyphenylpyruvate  (cytosol)
   Genes: (47715_._141_._peg_._1543 or 47715_._141_._peg_._1702 or 47715_._141_._peg_._605) or (47715_._141_._peg_._1310 or 47715_._141_._peg_._1968) or (47715_._141_._peg_._1440 or 47715_._141_._peg_._2963)

2. O-Succinylbenzoate:CoA ligase (AMP-forming), EC 6.2.1.26
   ATP + CoA + Succinylbenzoate -> PPi + AMP + H+ + Succinylbenzoyl-CoA  (cytosol)
   Genes: 47715_._141_._peg_._1103

3. 4-(2-carboxyphenyl)-4-oxobutanoyl-CoA dehydratase (cyclizing), EC 4.1.3.36
   H+ + Succinylbenzoyl-CoA -> H2O + 1,4-Dihydroxy-2-naphthoyl-CoA  (cytosol)
   Genes: 47715_._141_._peg_._1102

4. S-adenosyl-L-methionine:3-(all-trans-octaprenyl)benzene-1,2-diol 2-O-methyltransferase, EC 2.1.1.222
   S-Adenosyl-L-methionine + 2-Octaprenyl-6-hydroxyphenol -> S-Adenosyl-homocysteine + H+ + 2-Octaprenyl-6-methoxyphenol  (cytosol)

5. all-trans-octaprenyl-diphosphate:4-hydroxybenzoate 3-octaprenyltransferase, EC 2.5.1.-, 2.5.1.39
   4-Hydroxybenzoate + Farnesylfarnesylgeraniol -> PPi + H+ + 3-Octaprenyl-4-hydroxybenzoate  (cytosol)

6. 3-octaprenyl-4-hydroxybenzoate carboxy-lyase, EC 4.1.1.-
   H+ + 3-Octaprenyl-4-hydroxybenzoate -> CO2 + 2-Octaprenylphenol  (cytosol)

7. rxn03397_c, EC 2.1.1.201
   S-Adenosyl-L-methionine + 2-Octaprenyl-6-methoxy-1,4-benzoquinone -> S-Adenosyl-homocysteine + H+ + 2-Octaprenyl-3-methyl-6-methoxy-1,4-benzoquinone  (cytosol)

8. 2-Octaprenyl-3-methyl-6-methoxy-1,4-benzoquinone ,NADPH2:oxygen oxidoreductase, EC 1.14.13.-
   NADPH + O2 + H+ + 2-Octaprenyl-3-methyl-6-methoxy-1,4-benzoquinone -> H2O + NADP + 2-Octaprenyl-3-methyl-5-hydroxy-6-methoxy-1,4-benzoquinone  (cytosol)

9. 3-demethylubiquinone-9 3-o-methyltransferase, EC 2.1.1.64
   S-Adenosyl-L-methionine + 2-Octaprenyl-3-methyl-5-hydroxy-6-methoxy-1,4-benzoquinone -> S-Adenosyl-homocysteine + H+ + Ubiquinone-8  (cytosol)

Subsystem: Ubiquinone and other terpenoid-quinone biosynthesis